Unassigned in Bacteroides pyogenes JCM 6292
Subsystem of AGORA2 Bacteroides pyogenes JCM 6292, a genome-scale metabolic model of Bacteroides pyogenes JCM 6292, version 2.01. It holds 4 reactions and 3 genes.

1. Oxaloacetate Decarboxylase, EC 1.1.1.38, 1.1.1.40, 4.1.1.-, 4.1.1.3
   H+ + Oxaloacetate -> CO2 + Pyruvate  (cytosol)
   Genes: JCM6292_RS13545

2. ATP:(R)-Glycerate 3-Phosphotransferase Ec:2.7.1.31
   ATP + D-glycerate -> 3-Phospho-D-glycerate + ADP + H+  (cytosol)
   Genes: JCM6292_RS04050

3. Isocitrate:NADP+ Oxidoreductase (Decarboxylating) Ec:1.1.1.42
   Isocitrate + NADP+ <-> oxalatosuccinate(3-) + H+ + NADPH  (cytosol)
   Genes: JCM6292_RS05185

4. Oxalosuccinate:NADP+ Oxidoreductase (Decarboxylating) Ec:1.1.1.42
   oxalatosuccinate(3-) + H+ -> 2-Oxoglutarate + CO2  (cytosol)
   Genes: JCM6292_RS05185